AGORA2 Enterococcus faecium UAA1007: Arginine and proline metabolism
Organism: Enterococcus faecium UAA1007
12 reactions and 13 genes.

1. 5-deoxyadenosine nuclosidase (5DOAN)
   5-Deoxyadenosine + Water -> 5-deoxyribose + Adenine  (cytosol)

2. Arginine deiminase (ARGDA), EC 3.5.3.6
   L-arginine + Water -> L-citrulline + Ammonium  (cytosol)
   Genes: U9M_RS08860

3. Carbamate kinase (CBMKr), EC 2.7.2.2
   ATP + Carbon dioxide + Ammonium <-> ADP + Carbamoyl phosphate + 2 proton  (cytosol)
   Genes: U9M_RS08870

4. L-Erythro-4-Hydroxyglutamate:2-Oxoglutarate Aminotransferase (EHGLAT), EC 2.6.1.1
   2-Oxoglutarate + erythro-4-hydroxy-L-glutamate(1-) -> 4-hydroxy-2-oxoglutarate(2-) + L-glutamate  (cytosol)
   Genes: U9M_RS17090 or U9M_RS13690 or U9M_RS12885

5. 2-dehydro-3-deoxy-phosphogluconate aldolase (DDPGA), EC 4.1.2.14
   4-hydroxy-2-oxoglutarate(2-) <-> glyoxylate + Pyruvate  (cytosol)
   Genes: U9M_RS06460 and (U9M_RS11985 or U9M_RS06460)

6. glutamate 5-kinase (GLU5K), EC 2.7.2.11
   ATP + L-glutamate -> ADP + L-Glutamate 5-phosphate  (cytosol)
   Genes: 1158545.3.634.peg

7. Glutamate-5-semialdehyde dehydrogenase, reversible (G5SDr), EC 1.2.1.41
   L-Glutamate 5-phosphate + proton + Nicotinamide adenine dinucleotide phosphate - reduced <-> L-Glutamate 5-semialdehyde + Nicotinamide adenine dinucleotide phosphate + hydrogenphosphate  (cytosol)
   Genes: 1158545.3.633.peg

8. ornithine transacetylase (ORNTAC), EC 2.3.1.35
   N(2)-acetyl-L-ornithine + L-glutamate <-> N-acetyl-L-glutamate(2-) + Ornithine  (cytosol)
   Genes: 1158545.3.1725_17.peg

9. ornithine cyclodeaminase (ORNCD), EC 4.3.1.12
   Ornithine -> Ammonium + L-proline  (cytosol)
   Genes: 1158545.3.1745.peg

10. L-ProlineNADP+ 5-oxidoreductase (P5CRyr), EC 1.5.1.2
   Nicotinamide adenine dinucleotide phosphate + L-proline <-> 1-Pyrroline-5-carboxylate + 2 proton + Nicotinamide adenine dinucleotide phosphate - reduced  (cytosol)
   Genes: U9M_RS08430

11. L-ProlineNAD+ 5-Oxidoreductase (PRO1x), EC 1.5.1.2, 1.5.99.8
   Nicotinamide adenine dinucleotide + L-proline -> 1-Pyrroline-5-carboxylate + 2 proton + Nicotinamide adenine dinucleotide - reduced  (cytosol)
   Genes: U9M_RS08430

12. methylthioadenosine nucleosidase (MTAN), EC 3.2.2.16
   5-Methylthioadenosine + Water -> 5-Methylthio-D-ribose + Adenine  (cytosol)
   Genes: U9M_RS17150 and U9M_RS17150